Transport, Outer Membrane Porin in Alistipes putredinis DSM 17216
Subsystem of EMBL GEMs Alistipes putredinis DSM 17216, a genome-scale metabolic model of Alistipes putredinis DSM 17216. It holds 30 reactions and 1 gene.
The model file names no subsystems; reactions are grouped by the subsystem or pathway that their identifiers have in BiGG, VMH, KEGG or MetaCyc, so a group may be only a fragment of its pathway.

1. LalaDgluMdap (tripeptide) transport via diffusion (extracellular to periplasm) (3PEPTtex)
   L-alanine-D-glutamate-meso-2,6-diaminoheptanedioate [extracellular space] ⇌ L-alanine-D-glutamate-meso-2,6-diaminoheptanedioate [periplasm]

2. 4 hydroxyphenylacetate transport via diffusion extracellular to periplasm (4hoxpactex)
   4 Hydroxyphenylacetic acid C8H8O3 [extracellular space] ⇌ 4 Hydroxyphenylacetic acid C8H8O3 [periplasm]

3. 4-aminobutyrate transport via diffusion (extracellular to periplasm) (ABUTtex)
   4-Aminobutanoate [extracellular space] ⇌ 4-Aminobutanoate [periplasm]

4. D-alanyl-D-alanine (DalaDala) transport via diffusion (extracellular to periplasm) (ALAALAtex)
   D-Alanyl-D-alanine [extracellular space] ⇌ D-Alanyl-D-alanine [periplasm]

5. GlcNAc-anhMurNAc transport via diffusion (extracellular to periplasm) (ANHGMtex)
   N-Acetyl-D-glucosamine(anhydrous)N-Acetylmuramic acid [extracellular space] ⇌ N-Acetyl-D-glucosamine(anhydrous)N-Acetylmuramic acid [periplasm]

6. L-asparagine transport via diffusion (extracellular to periplasm) (ASNtex)
   L-Asparagine [extracellular space] ⇌ L-Asparagine [periplasm]

7. Cadmium (Cd+2) transport via diffusion (extracellular to periplasm) (CD2tex)
   Cadmium [extracellular space] ⇌ Cadmium [periplasm]

8. Chloride (Cl-1) transport via diffusion (extracellular to periplasm) (CLtex)
   Chloride [extracellular space] ⇌ Chloride [periplasm]

9. Cobalt (Co+2) transport via diffusion (extracellular to periplasm) (COBALT2tex)
   Co2+ [extracellular space] ⇌ Co2+ [periplasm]

10. Copper (Cu+2) transport via diffusion (extracellular to periplasm) (CU2tex)
   Cu2+ [extracellular space] ⇌ Cu2+ [periplasm]

11. Cytidine transport via diffusion (extracellular to periplasm) (CYTDtex)
   Cytidine [extracellular space] ⇌ Cytidine [periplasm]

12. Deoxyguanosine transport via diffusion (extracellular to periplasm) (DGSNtex)
   Deoxyguanosine [extracellular space] ⇌ Deoxyguanosine [periplasm]

13. Deoxyinosine transport via diffusion (extracellular to periplasm) (DINStex)
   Deoxyinosine [extracellular space] ⇌ Deoxyinosine [periplasm]

14. Iron (II) transport via diffusion (extracellular to periplasm) (FE2tex)
   Fe2+ [extracellular space] ⇌ Fe2+ [periplasm]

15. Glycero-3-phosphoethanolamine transport via diffusion (extracellular to periplasm) (G3PEtex)
   Sn-Glycero-3-phosphoethanolamine [extracellular space] ⇌ Sn-Glycero-3-phosphoethanolamine [periplasm]

16. D-glucuronat transport via diffusion (extracellular to periplasm) (GLCURtex)
   D-Glucuronate [extracellular space] ⇌ D-Glucuronate [periplasm]

17. L-glutamine transport via diffusion (extracellular to periplasm) (GLNtex)
   L-Glutamine [extracellular space] ⇌ L-Glutamine [periplasm]

18. Guanosine transport via diffusion (extracellular to periplasm) (GSNtex)
   Guanosine [extracellular space] ⇌ Guanosine [periplasm]

19. H2O transport via diffusion (extracellular to periplasm) (H2Otex)
   H2O [extracellular space] ⇌ H2O [periplasm]
   Genes: ALIPUT_RS03775 [WP_004328385_1] (can also be spontaneous)

20. Potassium transport via diffusion (extracellular to periplasm) (Ktex)
   Potassium [extracellular space] ⇌ Potassium [periplasm]

21. L-alanyl-L-glutamate transport via diffusion (extracellular to periplasm) (LALALGLUtex)
   L-alanine-L-glutamate [extracellular space] ⇌ L-alanine-L-glutamate [periplasm]

22. Magnesium (Mg+2) transport via diffusion (extracellular to periplasm) (MG2tex)
   Magnesium [extracellular space] ⇌ Magnesium [periplasm]

23. Manganese (Mn+2) transport via diffusion (extracellular to periplasm) (MNtex)
   Mn2+ [extracellular space] ⇌ Mn2+ [periplasm]

24. Ammonia transport via diffusion (extracellular to periplasm) (NH4tex)
   Ammonium [extracellular space] ⇌ Ammonium [periplasm]
   Genes: none (spontaneous)

25. L-Prolinylglycine transport via diffusion (extracellular to periplasm) (PROGLYtex)
   L-Prolinylglycine [extracellular space] ⇌ L-Prolinylglycine [periplasm]

26. Quinate transport via diffusion (extracellular to periplasm) (QUIN2tex)
   Quinate [extracellular space] ⇌ Quinate [periplasm]

27. Shikimate transport via diffusion (extracellular to periplasm) (SKMtex)
   Shikimate [extracellular space] ⇌ Shikimate [periplasm]

28. D-tartrate transport via diffusion (extracellular to periplasm) (TARTRDtex)
   D-tartrate [extracellular space] ⇌ D-tartrate [periplasm]

29. Thymidine transport via diffusion (extracellular to periplasm) (THMDtex)
   Thymidine [extracellular space] ⇌ Thymidine [periplasm]

30. Xanthosine transport via diffusion (extracellular to periplasm) (XTSNtex)
   Xanthosine [extracellular space] ⇌ Xanthosine [periplasm]